Streptomycin biosynthesis in Limosilactobacillus reuteri
Subsystem of Lactobacillus reuteri strain 103v (Tjmoutinho/Lactobacillus), a genome-scale metabolic model of Limosilactobacillus reuteri. It holds 5 reactions and 6 genes.
The model file names no subsystems; reactions are grouped by the subsystem or pathway that their identifiers have in BiGG, VMH, KEGG or MetaCyc, so a group may be only a fragment of its pathway.

1. dTDPglucose 4,6-hydro-lyase (rxn01997_c), EC 4.2.1.46
   dTDPglucose → H2O + dTDP-4-oxo-6-deoxy-D-glucose  (cytosol)
   Genes: 1598_._344_._peg_._2012

2. 1D-myo-Inositol 3-phosphate phosphohydrolase (rxn00883_c), EC 3.1.3.25
   H2O + Inositol 3-phosphate → Phosphate + L-Inositol  (cytosol)
   Genes: 1598_._344_._peg_._803

3. ATP:streptomycin 6-phosphotransferase (rxn01593_c), EC 2.7.1.72
   ATP + Streptomycin ⇌ ADP + Streptomycin 6-phosphate  (cytosol)
   Genes: 1598_._344_._peg_._2249 or 1598_._344_._peg_._600

4. ATP:D-glucose 6-phosphotransferase (rxn00216_c), EC 2.7.1.1, 2.7.1.2
   ATP + D-Glucose ⇌ ADP + H+ + D-glucose-6-phosphate  (cytosol)
   Genes: 1598_._344_._peg_._1390

5. dTDP-6-deoxy-L-mannose:NADP+ 4-oxidoreductase (rxn02003_c), EC 1.1.1.133
   NADP + dTDP-rhamnose ⇌ NADPH + H+ + dTDP-4-oxo-L-rhamnose  (cytosol)
   Genes: 1598_._344_._peg_._1841 or 1598_._344_._peg_._1841

Genes: 1598_._344_._peg_._2012, 1598_._344_._peg_._803, 1598_._344_._peg_._2249, 1598_._344_._peg_._600, 1598_._344_._peg_._1390, 1598_._344_._peg_._1841